De Novo Triacylglycerol Biosynthesis TG(22:0/i-14:0/i-16:0) (SMP0110013, PW111056)

Organism: Bos taurus
Category: Metabolic
Propagated by homology from PW037460

Summary:
A triglyceride (TG, triacylglycerol, TAG, or triacylglyceride) is an ester derived from glycerol and three fatty acids. Triglycerides are the main constituents of body fat in humans and other animals, as well as vegetable fat. They are also present in the blood to enable the bidirectional transference of adipose fat and blood glucose from the liver, and are a major component of human skin oils (Wikipedia). De novo biosynthesis of triglycerides is also known as the phosphatidic acid pathway, and it is mainly associated with the liver and adipose tissue. All membrane-localized enzymes are coloured dark green in the image. First, dihydroxyacetone phosphate (or glycerone phosphate) from glycolysis is used by the cytosolic enzyme glycerol-3-phosphate dehydrogenase [NAD(+)] to synthesize sn-glycerol 3-phosphate. Second, the mitochondrial outer membrane enzyme glycerol-3-phosphate acyltransferase esterifies an acyl-group to the sn-1 position of sn-glycerol 3-phosphate to form 1-acyl-sn-glycerol 3-phosphate (lysophosphatidic acid or LPA). The next three steps are localized to the endoplasmic reticulum membrane. The enzyme 1-acyl-sn-glycerol-3-phosphate acyltransferase converts LPA into phosphatidic acid (1,2-diacyl-sn-glycerol 3-phosphate) by esterifying an acyl-group to the sn-2 position of the glycerol backbone. Next, magnesium-dependent phosphatidate phosphatase catalyzes the conversion of phosphatidic acid into diacylglycerol. Last, the enzyme diacylglycerol O-acyltransferase synthesizes triacylglycerol from diacylglycerol and a fatty acyl-CoA.

Proteins:
Glycerol-3-phosphate dehydrogenase [NAD(+)], cytoplasmic (GPD1, Q5EA88); Dihydroxyacetone phosphate acyltransferase (GNPAT, A4IF87); Lipin 1 (LPIN1, E1BPE8); Diacylglycerol O-acyltransferase 1 (DGAT1, Q8MK44); 1-acyl-sn-glycerol-3-phosphate acyltransferase alpha (AGPAT1, Q95JH2)

Metabolites:
Coenzyme A; DG(22:0/i-14:0/0:0); Dihydroxyacetone phosphate; Docosanoyl-CoA; Glycerol 3-phosphate; Hydrogen Ion; Isohexadecanoyl-CoA; Isotetradecanoyl-CoA; LPA(22:0/0:0); NAD; NADH; PA(22:0/i-14:0); Phosphate; TG(22:0/i-14:0/i-16:0); Water

Reactions:
1. NADH + Dihydroxyacetone phosphate + Hydrogen Ion => NAD + Glycerol 3-phosphate; enzyme: Glycerol-3-phosphate dehydrogenase [NAD(+)], cytoplasmic (GPD1)
2. Docosanoyl-CoA + Glycerol 3-phosphate => Coenzyme A + LPA(22:0/0:0); enzyme: Dihydroxyacetone phosphate acyltransferase (GNPAT)
3. Transport: LPA(22:0/0:0) [Mitochondrial Outer Membrane] => LPA(22:0/0:0) [Endoplasmic Reticulum Membrane]
4. Isotetradecanoyl-CoA + LPA(22:0/0:0) => Coenzyme A + PA(22:0/i-14:0); enzyme: 1-acyl-sn-glycerol-3-phosphate acyltransferase alpha (AGPAT1)
5. Water + PA(22:0/i-14:0) => DG(22:0/i-14:0/0:0) + Phosphate; enzyme: Lipin 1 (LPIN1)
6. Isohexadecanoyl-CoA + DG(22:0/i-14:0/0:0) => Coenzyme A + TG(22:0/i-14:0/i-16:0); enzyme: Diacylglycerol O-acyltransferase 1 (DGAT1)

Linked pathways:
Glycolysis via Dihydroxyacetone phosphate

References:
PMID 8944226